# Cardiolipin Biosynthesis CL(12:0/13:0/a-13:0/16:0) (SMP0189666)

Organism: Homo sapiens
Category: Metabolite Pathway / Metabolic

## Summary
Cardiolipin (CL) is an important component of the inner mitochondrial membrane where it constitutes about 20% of the total lipid composition. It is essential for the optimal function of numerous enzymes that are involved in mitochondrial energy metabolism (Wikipedia). Cardiolipin biosynthesis occurs mainly in the mitochondria, but there also exists an alternative synthesis route for CDP-diacylglycerol that takes place in the endoplasmic reticulum. This second route may supplement this pathway. All membrane-localized enzymes are coloured dark green in the image. First, dihydroxyacetone phosphate (or glycerone phosphate) from glycolysis is used by the cytosolic enzyme glycerol-3-phosphate dehydrogenase [NAD(+)] to synthesize sn-glycerol 3-phosphate. Second, the mitochondrial outer membrane enzyme glycerol-3-phosphate acyltransferase esterifies an acyl-group to the sn-1 position of sn-glycerol 3-phosphate to form 1-acyl-sn-glycerol 3-phosphate (lysophosphatidic acid or LPA). Third, the enzyme 1-acyl-sn-glycerol-3-phosphate acyltransferase converts LPA into phosphatidic acid (PA or 1,2-diacyl-sn-glycerol 3-phosphate) by esterifying an acyl-group to the sn-2 position of the glycerol backbone. PA is then transferred to the inner mitochondrial membrane to continue cardiolipin synthesis. Fourth, magnesium-dependent phosphatidate cytidylyltransferase catalyzes the conversion of PA into CDP-diacylglycerol. Fifth, CDP-diacylglycerol--glycerol-3-phosphate 3-phosphatidyltransferase synthesizes phosphatidylglycerophosphate (PGP). Sixth, phosphatidylglycerophosphatase and protein-tyrosine phosphatase dephosphorylates PGP to form phosphatidylglycerol (PG). Last, cardiolipin synthase catalyzes the synthesis of cardiolipin by transferring a phosphatidyl group from a second CDP-diacylglycerol to PG. It requires a divalent metal cation cofactor.

## Reactions among these elements
1. Dihydroxyacetone phosphate + NADH => Glycerol 3-phosphate + NAD; catalysed by Glycerol-3-phosphate dehydrogenase [NAD(+)], cytoplasmic (GPD1)
2. Lauroyl-CoA + Glycerol 3-phosphate => Coenzyme A + LysoPA(12:0/0:0); catalysed by Glycerol-3-phosphate acyltransferase (GPAM), glycerol-3-phosphate acyltransferase

## Proteins
Glycerol-3-phosphate dehydrogenase [NAD(+)], cytoplasmic (GPD1, P21695); 1-Acyl-sn-glycerol-3-phosphate acyltransferase epsilon (AGPAT5, Q9NUQ2); Phosphatidate cytidylyltransferase 2 (CDS2, O95674); CDP-diacylglycerol--glycerol-3-phosphate 3-phosphatidyltransferase, mitochondrial (PGS1, Q32NB8); Phosphatidylglycerophosphatase and protein-tyrosine phosphatase 1 (PTPMT1, Q8WUK0); Cardiolipin synthase (CRLS1, Q9UJA2); Glycerol-3-phosphate acyltransferase

## Genes in the diagram
GPAM

## Metabolites
Coenzyme A; Cytidine monophosphate; Cytidine triphosphate; Dihydroxyacetone phosphate; Glycerol 3-phosphate; Hydrogen Ion; Lauroyl-CoA; LysoPA(12:0/0:0); NAD; NADH; PG(16:0/16:0); Phosphate; Pyrophosphate; Tridecanoyl-CoA; Water

## References
PMID 16678169, PMID 21173190, PMID 22409430, PMID 18238778, PMID 24549054, PMID 7772607, PMID 14702039, PMID 17974005